AGORA2 Streptococcus mutans 15JP3: CoA synthesis
Organism: Streptococcus mutans 15JP3
10 reactions and 10 genes.

1. 2 dehydropantoate formaldehyde lyase 3 methyl 2 oxobutanoate forming (2DHPL)
   2-Dehydropantoate ⇌ 3-methyl-2-oxobutanoate + formaldehyde  (cytosol)
   Genes: SMU20_RS05280
   MetaNetX MNXR7147

2. acyl-carrier protein synthase (ACPS1), EC 2.7.8.7
   apoprotein + CoA → acyl carrier protein + H+ + adenosine 3,5-bismonophosphate(4-)  (cytosol)
   Genes: SMU20_RS04220
   MetaNetX MNXR81542

3. 2 dehydropantoate 2 reductase (DPRr), EC 1.1.1.169
   2-Dehydropantoate + H+ + NADPH ⇌ NADP+ + (R)-Pantoate  (cytosol)
   Genes: SMU20_RS03515 or ilvC [WP_002262760.1]
   MetaNetX MNXR1788

4. Pantothenate Kinase (PNTK), EC 2.7.1.33
   ATP + (R)-Pantothenate → D-4-Phosphopantothenate + ADP + H+  (cytosol)
   Genes: 857152.3.638_7.peg
   Rhea 16376; KEGG R03018; MetaNetX MNXR103050

5. Phosphopantothenate-Cysteine Ligase (PPNCL3), EC 6.3.2.-, 6.3.2.5
   D-4-Phosphopantothenate + ATP + L-cysteine → N-((R)-4-Phosphopantothenoyl)-L-cysteine + AMP + H+ + Diphosphate  (cytosol)
   Genes: SMU20_RS04495
   Rhea 25159; KEGG R04230; MetaNetX MNXR103120

6. Phosphopantothenoylcysteine Decarboxylase (PPCDC), EC 4.1.1.36
   N-((R)-4-Phosphopantothenoyl)-L-cysteine + H+ → CO2 + Pantetheine 4-phosphate  (cytosol)
   Genes: 857152.3.991.peg
   Rhea 16796; KEGG R03269; MetaNetX MNXR103098

7. Phosphopantetheine Adenylyltransferase (Ec 2.7.7.3) (PTPAT)
   ATP + H+ + Pantetheine 4-phosphate → Dephospho-CoA + Diphosphate  (cytosol)
   Genes: 857152.3.1311_15.peg
   MetaNetX MNXR4514

8. Dephospho Coenzyme A Kinase (DPCOAK), EC 2.7.1.24
   ATP + Dephospho-CoA → ADP + CoA + H+  (cytosol)
   Genes: 857152.3.1525_12.peg
   Rhea 18248; KEGG R00130; MetaNetX MNXR97762

9. ATP:Pantothenate 4-Phosphotransferase (r0578), EC 2.7.1.33
   ATP + pantetheine ⇌ ADP + H+ + Pantetheine 4-phosphate  (cytosol)
   Genes: 857152.3.638_7.peg
   MetaNetX MNXR5843

10. (R)-4-Phosphopantothenate:L-Cysteine Ligase Ec:6.3.2.5 (r0671)
   D-4-Phosphopantothenate + CTP + L-cysteine → N-((R)-4-Phosphopantothenoyl)-L-cysteine + CMP + H+ + Diphosphate  (cytosol)
   Genes: 857152.3.990.peg
   MetaNetX MNXR4400